blankName (SysBioChalmers/Yarrowia_Multifactor): genome-scale metabolic model of Yarrowia lipolytica CLIB122
File iYali4_new.xml in the GitHub repository SysBioChalmers/Yarrowia_Multifactor.

The model has 1987 reactions, 1688 metabolites and 897 genes. Metabolites by compartment: cytoplasm 579, mitochondrion 283, extracellular 160, peroxisome 126, endoplasmic reticulum membrane 110, endoplasmic reticulum 87, lipid particle 86, Golgi 61, cell envelope 53, mitochondrial membrane 47, nucleus 45, vacuole 18, vacuolar membrane 17, Golgi membrane 16.

Subsystems (reactions, genes):
- Exchange: 151, 1
- Transport, extracellular: 143, 148
- Transport, mitochondrion: 101, 25
- Fatty acid degradation: 95, 16
- Sphingolipid metabolism: 87, 11
- Purine metabolism: 86, 56
- Reactions with no subsystem: 82, 37
- Inositol phosphate metabolism: 64, 27
- Pyrimidine metabolism: 64, 31
- Transport, ER membrane: 54, 1
- Transport, peroxisome: 45, 5
- Glycerophospholipid metabolism: 43, 28
- Steroid biosynthesis: 41, 18
- Transport, ER to Golgi: 40, 0
- Fatty acid elongation: 34, 13
- Fatty acid metabolism: 31, 15
- Terpenoid backbone biosynthesis: 31, 9
- Glycine, serine and threonine metabolism: 30, 23
- Transport, nucleus: 30, 0
- Arginine and proline metabolism: 28, 28
- Transport, lipid particle: 28, 8
- Phenylalanine, tyrosine and tryptophan biosynthesis: 26, 18
- Aminoacyl-tRNA biosynthesis: 26, 26
- Glycolysis/Gluconeogenesis: 25, 27
- Valine, leucine and isoleucine biosynthesis: 24, 13
- Transport, ER membrane to lipid particle: 24, 0
- Transport, vacuole: 22, 9
- Cysteine and methionine metabolism: 21, 19
- Transport, envelope: 21, 0
- Transport, ER: 20, 0
- Glycerolipid metabolism: 19, 25
- Nicotinate and nicotinamide metabolism: 19, 15
- Citrate cycle (TCA cycle): 17, 22
- Fatty acid biosynthesis: 16, 9
- One carbon pool by folate: 14, 11
- Pyruvate metabolism: 13, 15
- Folate biosynthesis: 13, 9
- Porphyrin and chlorophyll metabolism: 13, 14
- Alanine, aspartate and glutamate metabolism: 12, 10
- Pantothenate and CoA biosynthesis: 12, 11
- Pentose phosphate pathway: 12, 11
- Glyoxylate and dicarboxylate metabolism: 12, 16
- Alkane metabolism: 12, 15
- Riboflavin metabolism: 11, 9
- Tryptophan metabolism: 11, 8
- Fructose and mannose metabolism: 11, 10
- Pentose and glucuronate interconversions: 11, 14
- Model specific: 11, 0
- Transport, ER membrane to cell envelope: 11, 0
- Starch and sucrose metabolism: 10, 19
- Histidine metabolism: 10, 8
- Ubiquinone and other terpenoid-quinone biosynthesis: 10, 10
- Oxidative phosphorylation: 10, 42
- Amino sugar and nucleotide sugar metabolism: 10, 16
- Lysine biosynthesis: 9, 10
- Glutathione metabolism: 9, 11
- Thiamine metabolism: 9, 4
- Transport, mitochondrial membrane: 9, 0
- Sulfur metabolism: 7, 10
- Glycosylphosphatidylinositol (GPI)-anchor biosynthesis: 7, 9
- Transport, vacuolar membrane: 7, 0
- Transport, ER membrane to vacuolar membrane: 7, 0
- Vitamin B6 metabolism: 6, 3
- Galactose metabolism: 6, 5
- Arachidonic acid metabolism: 6, 1
- Transport, Golgi membrane: 6, 0
- Transport, mitochondrion to mitochondrial membrane: 6, 0
- Valine, leucine and isoleucine degradation: 6, 6
- N-Glycan biosynthesis: 5, 10
- Transport, Golgi: 5, 0
- Transport, ER membrane to Golgi membrane: 5, 0
- Biotin metabolism: 4, 3
- Synthesis and degradation of ketone bodies: 4, 2
- Transport, ER to ER membrane: 4, 0
- Transport, ER membrane to mitochondrial membrane: 4, 0
- Propanoate metabolism: 3, 5
- Butanoate metabolism: 3, 3
- beta-Alanine metabolism: 3, 4
- Methane metabolism: 3, 12
- Thioredoxin: 3, 5
- Nitrogen metabolism: 3, 0
- Exchange and demand reactions: 3, 0
- Lysine degradation: 3, 3
- ATPase: 2, 14
- Fatty acid desaturation: 2, 1
- Maintenance: 1, 1
- Diphtamide biosynthesis: 1, 1
- C5-branched dibasic acid metabolism: 1, 2
- Cysteine and methionine metabolism, one carbon pool by folate: 1, 1
- Phenylalanine metabolism: 1, 3
- Carbon metabolism: 1, 1
- Taurine and hypotaurine metabolism: 1, 1
- Polyprenyl biosynthesis: 1, 1
- Transport, golgi: 1, 1
- Transport, ER membrane to nucleus: 1, 0
- Transport between pe and c: 1, 0

Biomass reaction biomass pseudoreaction: 24.3031 H2O + 24.3031 ATP + protein + lipids + carbohydrate + DNA + RNA + ion => 24.3031 H+_p+1 + 24.3031 phosphate + 24.3031 ADP + biomass